A KEGG organism pathway
Organism: Halomonas beimenensis (Prokaryotes > Bacteria > other Gammaproteobacteria > Halomonas)
The steps and any description are KEGG's general ones. This genome's genes are matched to them by orthology.

Reaction sequence 1
Step 1: D-Fructose 6-phosphate => D-Glucosamine 6-phosphate. L-Glutamine + D-Fructose 6-phosphate <=> L-Glutamate + D-Glucosamine 6-phosphate (R00768, EC 2.6.1.16). Catalysed by glutamine---fructose-6-phosphate transaminase (isomerizing): glmS (BEI_3763).
Step 2: D-Glucosamine 6-phosphate => alpha-D-Glucosamine 1-phosphate. alpha-D-Glucosamine 1-phosphate <=> D-Glucosamine 6-phosphate (R02060, EC 5.4.2.10). Catalysed by phosphoglucosamine mutase: glmM (BEI_0179).
Step 3: alpha-D-Glucosamine 1-phosphate => N-Acetyl-alpha-D-glucosamine 1-phosphate. Acetyl-CoA + alpha-D-Glucosamine 1-phosphate <=> CoA + N-Acetyl-alpha-D-glucosamine 1-phosphate (R05332, EC 2.3.1.157). Catalysed by bifunctional UDP-N-acetylglucosamine pyrophosphorylase / glucosamine-1-phosphate N-acetyltransferase: glmU (BEI_3764).
Step 4: N-Acetyl-alpha-D-glucosamine 1-phosphate => UDP-N-acetyl-alpha-D-glucosamine. UTP + N-Acetyl-alpha-D-glucosamine 1-phosphate <=> Diphosphate + UDP-N-acetyl-alpha-D-glucosamine (R00416, EC 2.7.7.23). Catalysed by bifunctional UDP-N-acetylglucosamine pyrophosphorylase / glucosamine-1-phosphate N-acetyltransferase: glmU.
Step 5: UDP-N-acetyl-alpha-D-glucosamine => UDP-N-acetyl-3-(1-carboxyvinyl)-D-glucosamine. Phosphoenolpyruvate + UDP-N-acetyl-alpha-D-glucosamine <=> UDP-N-acetyl-3-(1-carboxyvinyl)-D-glucosamine + Orthophosphate (R00660, EC 2.5.1.7). Catalysed by UDP-N-acetylglucosamine 1-carboxyvinyltransferase: murA (BEI_1183).
Step 6: UDP-N-acetyl-3-(1-carboxyvinyl)-D-glucosamine => UDP-N-acetylmuramate. UDP-N-acetylmuramate + NAD+ <=> UDP-N-acetyl-3-(1-carboxyvinyl)-D-glucosamine + NADH + H+ (R03191, EC 1.3.1.98). Catalysed by UDP-N-acetylmuramate dehydrogenase: murB (BEI_1237). Alternatively: UDP-N-acetylmuramate + NADP+ <=> UDP-N-acetyl-3-(1-carboxyvinyl)-D-glucosamine + NADPH + H+ (R03192, EC 1.3.1.98). Catalysed by UDP-N-acetylmuramate dehydrogenase: murB.

Reaction sequence 2
Step 1: Sedoheptulose 7-phosphate <=> D-glycero-beta-D-manno-Heptose 7-phosphate (R05645, EC 5.3.1.28). Catalysed by D-sedoheptulose 7-phosphate isomerase: gmhA1 (BEI_1198), gmhA2 (BEI_1278).
Step 2: D-glycero-beta-D-manno-Heptose 7-phosphate => D-glycero-beta-D-manno-Heptose 1,7-bisphosphate. ATP + D-glycero-beta-D-manno-Heptose 7-phosphate <=> ADP + D-glycero-beta-D-manno-Heptose 1,7-bisphosphate (R05646, EC 2.7.1.167). Catalysed by D-beta-D-heptose 7-phosphate kinase / D-beta-D-heptose 1-phosphate adenosyltransferase: gmhC (BEI_0016).
Step 3: D-glycero-beta-D-manno-Heptose 1,7-bisphosphate => D-glycero-beta-D-manno-Heptose 1-phosphate. D-glycero-beta-D-manno-Heptose 1,7-bisphosphate + H2O <=> D-glycero-beta-D-manno-Heptose 1-phosphate + Orthophosphate (R05647, EC 3.1.3.82). Catalysed by D-glycero-D-manno-heptose 1,7-bisphosphate phosphatase: gmhB (BEI_0005).
Step 4: D-glycero-beta-D-manno-Heptose 1-phosphate => ADP-D-glycero-beta-D-manno-heptose. ATP + D-glycero-beta-D-manno-Heptose 1-phosphate <=> Diphosphate + ADP-D-glycero-beta-D-manno-heptose (R05644, EC 2.7.7.70). Catalysed by D-beta-D-heptose 7-phosphate kinase / D-beta-D-heptose 1-phosphate adenosyltransferase: gmhC.
Step 5: ADP-D-glycero-beta-D-manno-heptose <=> ADP-L-glycero-beta-D-manno-heptose (R05176, EC 5.1.3.20). Catalysed by ADP-L-glycero-D-manno-heptose 6-epimerase: gmhD (BEI_0008).

Reaction sequence 3
Step 1: D-Ribulose 5-phosphate => D-Arabinose 5-phosphate. D-Arabinose 5-phosphate <=> D-Ribulose 5-phosphate (R01530, EC 5.3.1.13). Catalysed by arabinose-5-phosphate isomerase: kdsD (BEI_1175).
Step 2: D-Arabinose 5-phosphate => 3-Deoxy-D-manno-octulosonate 8-phosphate. 3-Deoxy-D-manno-octulosonate 8-phosphate + Orthophosphate <=> Phosphoenolpyruvate + D-Arabinose 5-phosphate + H2O (R03254, EC 2.5.1.55). Catalysed by 2-dehydro-3-deoxyphosphooctonate aldolase (KDO 8-P synthase): kdsA (BEI_3158).
Step 3: 3-Deoxy-D-manno-octulosonate 8-phosphate => 3-Deoxy-D-manno-octulosonate. 3-Deoxy-D-manno-octulosonate 8-phosphate + H2O <=> 3-Deoxy-D-manno-octulosonate + Orthophosphate (R03350, EC 3.1.3.45). Catalysed by 3-deoxy-D-manno-octulosonate 8-phosphate phosphatase (KDO 8-P phosphatase): kdsC (BEI_1174).
Step 4: 3-Deoxy-D-manno-octulosonate => CMP-3-deoxy-D-manno-octulosonate. CTP + 3-Deoxy-D-manno-octulosonate <=> Diphosphate + CMP-3-deoxy-D-manno-octulosonate (R03351, EC 2.7.7.38). Catalysed by 3-deoxy-manno-octulosonate cytidylyltransferase (CMP-KDO synthetase): kdsB (BEI_1235).

Reaction sequence 4
Step 1: D-Glucose 1-phosphate => dTDP-glucose. dTTP + D-Glucose 1-phosphate <=> Diphosphate + dTDP-glucose (R02328, EC 2.7.7.24). Catalysed by glucose-1-phosphate thymidylyltransferase: BEI_1679.
Step 2: dTDP-glucose => dTDP-4-oxo-6-deoxy-D-glucose. dTDP-glucose <=> dTDP-4-oxo-6-deoxy-D-glucose + H2O (R06513, EC 4.2.1.46). Catalysed by dTDP-glucose 4,6-dehydratase: BEI_1673.
Step 3: dTDP-4-oxo-6-deoxy-D-glucose <=> dTDP-4-dehydro-beta-L-rhamnose (R06514, EC 5.1.3.13). Catalysed by dTDP-4-dehydrorhamnose 3,5-epimerase: rfbC (BEI_1680).
Step 4: dTDP-4-dehydro-beta-L-rhamnose => dTDP-L-rhamnose. dTDP-L-rhamnose + NADP+ <=> dTDP-4-dehydro-beta-L-rhamnose + NADPH + H+ (R02777, EC 1.1.1.133). Catalysed by dTDP-4-dehydrorhamnose reductase: rfbD1 (BEI_1678), rfbD2 (BEI_3406).

Reaction sequence 5
Step 1: 1,6-Anhydro-N-acetyl-beta-muramate => N-Acetylmuramic acid 6-phosphate. ATP + 1,6-Anhydro-N-acetyl-beta-muramate + H2O <=> ADP + N-Acetylmuramic acid 6-phosphate (R12755, EC 2.7.1.170). Catalysed by anhydro-N-acetylmuramic acid kinase: anmK (BEI_0213).
Step 2: N-Acetylmuramic acid 6-phosphate => N-Acetylmuramate. N-Acetylmuramic acid 6-phosphate + H2O <=> N-Acetylmuramate + Orthophosphate (R11785, EC 3.1.3.105). Catalysed by N-acetyl-D-muramate 6-phosphate phosphatase: BEI_1855.
Step 3: N-Acetylmuramate => N-Acetylmuramic acid alpha-1-phosphate. N-Acetylmuramate + ATP <=> N-Acetylmuramic acid alpha-1-phosphate + ADP (R11024, EC 2.7.1.221). Catalysed by N-acetylmuramate 1-kinase: amgK (BEI_0756).
Step 4: N-Acetylmuramic acid alpha-1-phosphate => UDP-N-acetylmuramate. N-Acetylmuramic acid alpha-1-phosphate + UTP <=> UDP-N-acetylmuramate + Diphosphate (R11025, EC 2.7.7.99). Catalysed by N-acetyl-alpha-D-muramate 1-phosphate uridylyltransferase: murU (BEI_0755).

Reaction sequence 6
Step 1: alpha-D-Glucose => alpha-D-Glucose 6-phosphate. ATP + alpha-D-Glucose <=> ADP + alpha-D-Glucose 6-phosphate (R01786, EC 2.7.1.2). Catalysed by glucokinase: glk (BEI_2902).
Step 2: alpha-D-Glucose 6-phosphate => D-Glucose 1-phosphate. D-Glucose 1-phosphate <=> alpha-D-Glucose 6-phosphate (R00959, EC 5.4.2.2). Catalysed by phosphomannomutase / phosphoglucomutase: BEI_3245.
Step 3: D-Glucose 1-phosphate => UDP-glucose. UTP + D-Glucose 1-phosphate <=> Diphosphate + UDP-glucose (R00289, EC 2.7.7.9). Catalysed by UTP--glucose-1-phosphate uridylyltransferase: BEI_1853.

Reaction sequence 7 (genes listed for only part of it)
Step 1: Sedoheptulose 7-phosphate <=> D-glycero-alpha-D-manno-Heptose 7-phosphate (R09769, EC 5.3.1.28). Catalysed by D-sedoheptulose 7-phosphate isomerase: gmhA1, gmhA2.
Step 2: D-glycero-alpha-D-manno-Heptose 7-phosphate => D-glycero-alpha-D-manno-Heptose 1,7-bisphosphate. Reaction R09770. No gene is listed for this step.
Step 3: D-glycero-alpha-D-manno-Heptose 1,7-bisphosphate => D-glycero-alpha-D-manno-Heptose 1-phosphate. D-glycero-alpha-D-manno-Heptose 1,7-bisphosphate + H2O <=> D-glycero-alpha-D-manno-Heptose 1-phosphate + Orthophosphate (R09771, EC 3.1.3.83). Catalysed by D-glycero-D-manno-heptose 1,7-bisphosphate phosphatase: gmhB.
Step 4: D-glycero-alpha-D-manno-Heptose 1-phosphate => GDP-D-glycero-alpha-D-manno-heptose. Reaction R09772. No gene is listed for this step.

Reaction sequence 8 (genes listed for only part of it)
Step 1: D-Mannose => D-Mannose 6-phosphate. Reaction R01326. No gene is listed for this step.
Step 2: D-Mannose 6-phosphate <=> D-Mannose 1-phosphate (R01818, EC 5.4.2.8). Catalysed by phosphomannomutase / phosphoglucomutase: BEI_3245.
Step 3: D-Mannose 1-phosphate => GDP-mannose. GTP + D-Mannose 1-phosphate <=> Diphosphate + GDP-mannose (R00885, EC 2.7.7.13). Catalysed by mannose-1-phosphate guanylyltransferase: manC (BEI_1692).

Further reactions
  UDP-N-acetyl-alpha-D-glucosamine => UDP-2-acetamido-4-dehydro-2,6-dideoxyglucose. UDP-N-acetyl-alpha-D-glucosamine <=> UDP-2-acetamido-4-dehydro-2,6-dideoxyglucose + H2O (R10266, EC 4.2.1.135). Catalysed by UDP-N-acetylglucosamine 4,6-dehydratase: BEI_1706.
  CDP-4-dehydro-6-deoxy-D-glucose => CDP-4-dehydro-3,6-dideoxy-D-glucose. CDP-4-dehydro-3,6-dideoxy-D-glucose + NAD+ + H2O <=> CDP-4-dehydro-6-deoxy-D-glucose + NADH + H+ (R03391, EC 1.17.1.1). Catalysed by CDP-4-dehydro-6-deoxyglucose reductase, E3: ascD (BEI_3195).
  CDP-4-dehydro-6-deoxy-D-glucose => CDP-4-dehydro-3,6-dideoxy-D-glucose. CDP-4-dehydro-3,6-dideoxy-D-glucose + NADP+ + H2O <=> CDP-4-dehydro-6-deoxy-D-glucose + NADPH + H+ (R03392, EC 1.17.1.1). Catalysed by CDP-4-dehydro-6-deoxyglucose reductase, E3: ascD.
  dTDP-4-oxo-6-deoxy-D-glucose => dTDP-4-amino-4,6-dideoxy-D-galactose. dTDP-4-amino-4,6-dideoxy-D-galactose + 2-Oxoglutarate <=> dTDP-4-oxo-6-deoxy-D-glucose + L-Glutamate (R04438, EC 2.6.1.59). Catalysed by dTDP-4-amino-4,6-dideoxygalactose transaminase: wecE (BEI_1676).
  dTDP-4-amino-4,6-dideoxy-D-glucose => dTDP-4-acetamido-4,6-dideoxy-D-glucose. Acetyl-CoA + dTDP-4-amino-4,6-dideoxy-D-glucose <=> CoA + dTDP-4-acetamido-4,6-dideoxy-D-glucose (R10174, EC 2.3.1.209). Catalysed by dTDP-4-amino-4,6-dideoxy-D-glucose acyltransferase: lacA (BEI_1675).
  UDP-glucose => UDP-glucuronate. UDP-glucose + H2O + 2 NAD+ <=> UDP-glucuronate + 2 NADH + 2 H+ (R00286, EC 1.1.1.22). Catalysed by UDPglucose 6-dehydrogenase: BEI_1698, BEI_1701, BEI_1852.
  UDP-glucose <=> UDP-alpha-D-galactose (R00291, EC 5.1.3.2). Catalysed by UDP-glucose 4-epimerase: galE (BEI_1696).
  alpha-D-Glucose 6-phosphate <=> D-Fructose 6-phosphate (R13199, EC 5.3.1.9). Catalysed by glucose-6-phosphate isomerase: BEI_0154, BEI_2797, BEI_2910.
  N-Acetyl-D-glucosamine => N-Acetyl-alpha-D-glucosamine 1-phosphate. N-Acetyl-D-glucosamine + ATP <=> N-Acetyl-alpha-D-glucosamine 1-phosphate + ADP (R08968, EC 2.7.1.162, 2.7.1.-). Catalysed by N-acetylmuramate 1-kinase: amgK.
  D-Fructose => D-Fructose 6-phosphate. ATP + D-Fructose <=> ADP + D-Fructose 6-phosphate (R00760, EC 2.7.1.4). Catalysed by fructokinase: BEI_2905.

The pathway described above: Biosynthesis of nucleotide sugars - Halomonas beimenensis
KEGG pathway hbe01250
Class: Pathway map

Modules complete in this genome
  CMP-KDO biosynthesis, ribulose-5P => CMP-KDO (M00063)
  ADP-LDmanHep biosynthesis, sedoheptulose-7P => ADP-LDmanHep (M00064)
  UDP-Glc biosynthesis, Glc => UDP-Glc (M00549)
  dTDP-L-Rha biosynthesis, Glc-1P => dTDP-L-Rha (M00793)
  UDP-GlcNAc biosynthesis, prokaryotes, Fru-6P => UDP-GlcNAc (M00909)
  UDP-MurNAc biosynthesis, Fru-6P => UDP-MurNAc (M00995)
  UDP-MurNAc biosynthesis, anhMurNAc => UDP-MurNAc (M00996)
